GintestinalisAssemblageEP15 (maureencarey/paradigm): Alternate Carbon Metabolism
Organism: an organism or community that the file does not name
27 reactions and 25 genes.
The model file names no subsystems; reactions are grouped by the subsystem or pathway that their identifiers have in BiGG, VMH, KEGG or MetaCyc, so a group may be only a fragment of its pathway.

reaction | equation | compartment | EC | gene rule | PMID
RBK: Ribokinase | ATP + D-Ribose => ADP + H+ + Alpha-D-Ribose 5-phosphate | cytosol | 2.7.1.15 | GLP15_2525-t26_1-p1 | -
DRBK: Deoxyribokinase | ATP + Deoxyribose => 2-Deoxy-D-ribose 5-phosphate + ADP + H+ | cytosol | 2.7.1.15 | GLP15_2525-t26_1-p1 | -
DRPA: Deoxyribose-phosphate aldolase | 2-Deoxy-D-ribose 5-phosphate => Acetaldehyde + Glyceraldehyde 3-phosphate | cytosol | 4.1.2.4 | GLP15_670-t26_1-p1 | -
ALCD1: Alcohol dehydrogenase (methanol) | Methanol + NAD+ => Formaldehyde + H+ + NADH | cytosol | 1.1.1.244 | GLP15_696-t26_1-p1 | -
ARABDI: L-fucose isomerase | D Arabinose => D-Ribulose | cytosol | 5.3.1.3 | GLP15_835-t26_1-p1 | -
DHAPT: Dihydroxyacetone phosphotransferase | Dihydroxyacetone + Phosphoenolpyruvate => Dihydroxyacetone phosphate + Pyruvate | cytosol | 2.7.1.121 | GLP15_1026-t26_1-p1 | -
MLTP3: Maltodextrin phosphorylase (maltoheptaose) | Maltoheptaose + Phosphate => D-Glucose 1-phosphate + Maltohexaose | cytosol | 2.4.1.1 | GLP15_2458-t26_1-p1 | -
PGMT: Phosphoglucomutase | D-Glucose 1-phosphate => D-Glucose 6-phosphate | cytosol | 5.4.2.8, 5.4.2.2, 5.4.2.5 | GLP15_1426-t26_1-p1 or GLP15_1937-t26_1-p1 or GLP15_3417-t26_1-p1 or GLP15_4818-t26_1-p1 | -
MLTP2: Maltodextrin phosphorylase (maltohexaose) | Maltohexaose + Phosphate => D-Glucose 1-phosphate + Maltopentaose | cytosol | 2.4.1.1 | GLP15_2458-t26_1-p1 | -
MLTP1: Maltodextrin phosphorylase (maltopentaose) | Maltopentaose + Phosphate => D-Glucose 1-phosphate + Maltotetraose | cytosol | 2.4.1.1 | GLP15_2458-t26_1-p1 | -
TGBPA: Tagatose-bisphosphate aldolase | D-Tagatose 1,6-biphosphate => Dihydroxyacetone phosphate + Glyceraldehyde 3-phosphate | cytosol | 4.1.2.40 | GLP15_2077-t26_1-p1 | -
ALCD4: Alcohol dehydrogenase (butanol) | Butanol + NAD+ => Butanal + H+ + NADH | cytosol | 1.1.1.- | GLP15_4141-t26_1-p1 or GLP15_696-t26_1-p1 | -
DKGLCNR1: 2,5-diketo-D-gluconate reductase | 2,5-diketo-D-gluconate + H+ + NADPH => 2-Dehydro-L-gulonate + NADP+ | cytosol | - | GLP15_1649-t26_1-p1 | -
G6PDA: Glucosamine-6-phosphate deaminase | D-Glucosamine 6-phosphate + H2O => D-Fructose 6-phosphate + Ammonium | cytosol | 3.5.99.6 | GLP15_207-t26_1-p1 or GLP15_2524-t26_1-p1 | -
PGLYCP: Phosphoglycolate phosphatase | 2-Phosphoglycolate + H2O => Glycolate + Phosphate | cytosol | 3.1.3.18 | GLP15_1171-t26_1-p1 or GLP15_1246-t26_1-p1 | -
UDPG4E: UDPglucose 4-epimerase | UDPglucose => UDPgalactose | cytosol | 5.1.3.2 | GLP15_4908-t26_1-p1 | -
ALCD19: Alcohol dehydrogenase (glycerol) | D-Glyceraldehyde + H+ + NADH => Glycerol + NAD+ | cytosol | 1.1.1.72, 1.1.1.21 | (GLP15_2750-t26_1-p1 and GLP15_696-t26_1-p1) or GLP15_1649-t26_1-p1 or GLP15_696-t26_1-p1 | -
GLYK: Glycerol kinase | ATP + Glycerol => ADP + Glycerol 3-phosphate + H+ | cytosol | 2.7.1.30 | GLP15_2354-t26_1-p1 | -
ALLPI: Allose 6-phosphate isomerase | D-Allose 6-phosphate => Allulose 6-phosphate | cytosol | 5.3.1.6 | GLP15_2024-t26_1-p1 | -
LCARS: Lacaldehyde reductase (S-propane-1,2-diol forming) | H+ + L-Lactaldehyde + NADH => (S)-Propane-1,2-diol + NAD+ | cytosol | 1.1.1.77 | GLP15_4291-t26_1-p1 or GLP15_696-t26_1-p1 | -
PMANM: Phosphomannomutase | D-Mannose 1-phosphate => D-Mannose 6-phosphate | cytosol | 5.4.2.8 | GLP15_1937-t26_1-p1 or GLP15_4818-t26_1-p1 | -
PPM: Phosphopentomutase | Alpha-D-Ribose 1-phosphate => Alpha-D-Ribose 5-phosphate | cytosol | 5.4.2.2, 5.4.2.7 | GLP15_1937-t26_1-p1 or GLP15_4818-t26_1-p1 | -
GLCS2: Glycogen synthase  UDPGlc | UDPglucose => Glycogen C6H10O5 + H+ + UDP | cytosol | - | GLP15_4889-t26_1-p1 | -
GLCGSD: Glucan 1 4 alpha glucosidase | Glycogen C6H10O5 + H2O => D-Glucose | cytosol | - | GLP15_4946-t26_1-p1 | -
GLYGS: Glycogen  starch  synthase | H2O + UDPglucose => 1 4 alpha D Glucosyl n + H+ + UDP | cytosol | - | GLP15_4889-t26_1-p1 | -
GBEZ: 1 4 alpha glucan branching enzyme | 1 4 alpha D Glucosyl n => Glycogen C6H10O5 + H2O | cytosol | - | GLP15_3190-t26_1-p1 | -
GLYTA: Glycine transaminase | L-Glutamate + Glyoxylate => 2-Oxoglutarate + Glycine | cytosol | 2.6.1.4, 2.6.1.44 | - | -